Tyrosine metabolism in Staphylococcus xylosus NJ
Subsystem of AGORA 1.03 Staphylococcus xylosus NJ, a genome-scale metabolic model of Staphylococcus xylosus NJ. It holds 4 reactions and 7 genes.

reaction | equation | compartment | EC | gene rule | PMID
3, 4-Dihydroxyphenylethyleneglycol:NAD+ Oxidoreductase | 3,4-Dihydroxymandelaldehyde + proton + Nicotinamide adenine dinucleotide - reduced <=> 3,4-Dihydroxyphenylethyleneglycol + Nicotinamide adenine dinucleotide | cytosol | 1.1.1.1 | g.31520.CDS.1225 or g.31520.CDS.1419 or g.31520.CDS.1505 | -
prephenate dehydrogenase | Nicotinamide adenine dinucleotide + Prephenate => 3-(4-hydroxyphenyl)pyruvate + carbon dioxide + Nicotinamide adenine dinucleotide - reduced | cytosol | 1.3.1.12 | 1262650.3.peg.2431 | -
Tyrosine Transaminase | 2-Oxoglutarate + L-tyrosine <=> 3-(4-hydroxyphenyl)pyruvate + L-glutamate(1-) | cytosol | 2.6.1.1, 2.6.1.5, 2.6.1.57 | 1262650.3.peg.546 or 1262650.3.peg.1168 | -
PrephenateNADP+ oxidoreductase(decarboxylating) | Nicotinamide adenine dinucleotide phosphate + Prephenate => 3-(4-hydroxyphenyl)pyruvate + carbon dioxide + Nicotinamide adenine dinucleotide phosphate - reduced | cytosol | 1.3.1.13 | g.31520.CDS.2256 | -

Genes: g.31520.CDS.1225, g.31520.CDS.1419, g.31520.CDS.1505, 1262650.3.peg.2431, g.31520.CDS.2256, 1262650.3.peg.546, 1262650.3.peg.1168